Cardiolipin Biosynthesis CL(15:0/19:0/19:0/a-25:0) (SMP0222035, PW223728)

Organism: Homo sapiens
Category: Metabolic

Reactions among these elements
1. Dihydroxyacetone phosphate + NADH => Glycerol 3-phosphate + NAD; enzyme: Glycerol-3-phosphate dehydrogenase [NAD(+)], cytoplasmic (GPD1)
2. CDP-DG(15:0/15:0) + Glycerol 3-phosphate => PGP(15:0/15:0) + Cytidine monophosphate; enzyme: CDP-diacylglycerol--glycerol-3-phosphate 3-phosphatidyltransferase, mitochondrial

Proteins
Glycerol-3-phosphate dehydrogenase [NAD(+)], cytoplasmic (GPD1, P21695); 1-Acyl-sn-glycerol-3-phosphate acyltransferase epsilon (AGPAT5, Q9NUQ2); Phosphatidate cytidylyltransferase 2 (CDS2, O95674); CDP-diacylglycerol--glycerol-3-phosphate 3-phosphatidyltransferase, mitochondrial (PGS1, Q32NB8); Phosphatidylglycerophosphatase and protein-tyrosine phosphatase 1 (PTPMT1, Q8WUK0); Cardiolipin synthase (CRLS1, Q9UJA2); Glycerol-3-phosphate acyltransferase

Genes in the diagram
GPAM

Metabolites
CDP-DG(15:0/15:0); Coenzyme A; Cytidine monophosphate; Cytidine triphosphate; Dihydroxyacetone phosphate; Glycerol 3-phosphate; Hydrogen Ion; LysoPA(15:0/0:0); NAD; NADH; Oleoyl-CoA; PA(15:0/15:0); PG(16:0/16:0); PGP(15:0/15:0); Phosphate; Pyrophosphate; Tetradecanoyl-CoA ; Water

Description
Cardiolipin (CL) is an important component of the inner mitochondrial membrane where it constitutes about 20% of the total lipid composition. It is essential for the optimal function of numerous enzymes that are involved in mitochondrial energy metabolism (Wikipedia). Cardiolipin biosynthesis occurs mainly in the mitochondria, but there also exists an alternative synthesis route for CDP-diacylglycerol that takes place in the endoplasmic reticulum. This second route may supplement this pathway. All membrane-localized enzymes are coloured dark green in the image. First, dihydroxyacetone phosphate (or glycerone phosphate) from glycolysis is used by the cytosolic enzyme glycerol-3-phosphate dehydrogenase [NAD(+)] to synthesize sn-glycerol 3-phosphate. Second, the mitochondrial outer membrane enzyme glycerol-3-phosphate acyltransferase esterifies an acyl-group to the sn-1 position of sn-glycerol 3-phosphate to form 1-acyl-sn-glycerol 3-phosphate (lysophosphatidic acid or LPA). Third, the enzyme 1-acyl-sn-glycerol-3-phosphate acyltransferase converts LPA into phosphatidic acid (PA or 1,2-diacyl-sn-glycerol 3-phosphate) by esterifying an acyl-group to the sn-2 position of the glycerol backbone. PA is then transferred to the inner mitochondrial membrane to continue cardiolipin synthesis. Fourth, magnesium-dependent phosphatidate cytidylyltransferase catalyzes the conversion of PA into CDP-diacylglycerol. Fifth, CDP-diacylglycerol--glycerol-3-phosphate 3-phosphatidyltransferase synthesizes phosphatidylglycerophosphate (PGP). Sixth, phosphatidylglycerophosphatase and protein-tyrosine phosphatase dephosphorylates PGP to form phosphatidylglycerol (PG). Last, cardiolipin synthase catalyzes the synthesis of cardiolipin by transferring a phosphatidyl group from a second CDP-diacylglycerol to PG. It requires a divalent metal cation cofactor.

References
PMID 16678169, PMID 21173190, PMID 22409430, PMID 18238778, PMID 16460752, PMID 24549054, PMID 7772607, PMID 14702039, PMID 17974005